Glycine, serine and threonine metabolism in Homo sapiens
Subsystem of Generic genome-scale metabolic model of Homo sapiens (QuantitativeBiology/ai-hackathon-humangem), a genome-scale metabolic model of Homo sapiens. It holds 60 reactions and 57 genes.

reaction | equation | compartment | EC | gene rule | PMID
MAR00457: ATP:(R)-glycerate 3-phosphotransferase | ATP + glycerate => 3-phospho-D-glycerate + ADP + H+ | cytosol | 2.7.1.31 | GLYCTK | 16753811, 216417, 2537226, 6252205
MAR03839: 3-Phospho-D-glycerate:NAD+ 2-oxidoreductase | 3-phospho-D-glycerate + NAD+ <=> 3-phosphonooxypyruvate + H+ + NADH | cytosol | 1.1.1.95 | PHGDH or UBAC2 | 14645240
MAR03841: 3-Phosphoserine:2-oxoglutarate aminotransferase | 3-phosphonooxypyruvate + glutamate <=> 3-phosphoserine + AKG | cytosol | 2.6.1.52 | PSAT1 | 12633500, 6089514
MAR03843: O-phospho-L-serine phosphohydrolase | 3-phosphoserine + H2O => Pi + serine | cytosol | 3.1.3.3 | PSPH | 4307821
MAR03845: 5,10-Methylenetetrahydrofolate:glycine hydroxymethyltransferase | serine + THF <=> 5,10-methylene-THF + glycine + H2O | cytosol | 2.1.2.1 | SHMT1 | 10762066, 6821365, 8505317
MAR03901: S-Adenosyl-L-methionine:glycine N-methyltransferase | glycine + SAM => H+ + SAH + sarcosine | cytosol | 2.1.1.20 | GNMT | 9597750
MAR04700: dimethylglycine dehydrogenase (formaldehyde) | formaldehyde + H+ + NADPH + sarcosine <=> dimethylglycine + H2O + NADP+ | cytosol | 1.5.8.4 | PDPR or DMGDH | -
MAR04582: L-Arginine:glycine amidinotransferase | arginine + glycine <=> guanidinoacetate + ornithine | cytosol | 2.1.4.1 | GATM | 15465786, 9148748
MAR11555: Formation of Hexanoyl-Glycine | glycine + hexanoyl-CoA => CoA + H+ + Hexanoyl-Glycine | cytosol | 2.3.1.13 | GLYAT | 500826, 8283379, 22133302, 8725270
MAR11562: Formation of Suberyl-Glycine | glycine + suberyl-CoA => CoA + H+ + Suberyl-Glycine | cytosol | 2.3.1.13 | GLYAT | 2775902, 947635
MAR03883: L-serine ammonia-lyase | serine => H+ + NH3 + pyruvate | cytosol | 4.3.1.17, 4.3.1.19 | SDS or SDSL or SRR | 4433562
MAR04198: L-Serine:pyruvate aminotransferase | pyruvate + serine => alanine + hydroxypyruvate | cytosol | 2.6.1.51 | AGXT | 10347152, 6469715
MAR04199: aminoacylase (N-acetyl-L-alanine) | H2O + N-acetyl-L-alanine <=> acetate + alanine | cytosol | 3.5.1.14 | ACY1 | 9518469
MAR04937: gamma-glutamyltransferase (alanine) | alanine + GSH <=> cys-gly + gamma-L-glutamyl-L-alanine | cytosol | 2.3.2.2 | GGT5 or GGT1 or GGTLC2 or GGT7 or GGT6 or GGTLC3 | 7892271, 7892271, 7892271, 7892271, 7892271, 7892271, 7892271, 7892271, 7892271, 7892271
MAR04466: hydroxypyruvate aldose-ketose-isomerase | hydroxypyruvate => 2-hydroxy-3-oxopropanoate | cytosol | 5.3.1.22 | HYI | -
MAR04200: L-serine hydro-lyase | serine => dehydroalanine + H2O | cytosol | 4.3.1.17, 4.3.1.19 | SDS or SDSL or SRR | 4433562
MAR03974: 2-aminoacrylate aminohydrolase | dehydroalanine + H2O => H+ + NH3 + pyruvate | cytosol | 4.3.1.17, 4.3.1.19 | SDS or SDSL or SRR | 15618015, 4156834
MAR00460: ATP:(R)-glycerate 3-phosphotransferase | ATP + glycerate => 3-phospho-D-glycerate + ADP + H+ | mitochondria | 2.7.1.31 | GLYCTK | 16753811, 216417, 2537226, 6252205
MAR03750: glycine N-acyltransferase (isobutyrylglycine) | CoA + H+ + isobutyrylglycine <=> glycine + isobutyryl-CoA | mitochondria | 2.3.1.13 | GLYAT or GLYATL2 | 3707752
MAR03771: glycine N-acyltransferase (isovalerylglycine) | CoA + H+ + isovalerylglycine <=> glycine + isovaleryl-CoA | mitochondria | 2.3.1.13 | GLYAT or GLYATL2 or GLYATL1 | 3707752
MAR03772: glycine-N-acyltransferase (3-methylcrotonoylglycine) | 3-methylcrotonoylglycine + CoA + H+ <=> 3-methylcrotonyl-CoA + glycine | mitochondria | 2.3.1.13 | GLYAT | 657530, 11406611
MAR03770: 3-methylbutanoyl-CoA:electron-transfer flavoprotein 2,3-oxidoreductase | 3-methylcrotonyl-CoA + FADH2 <=> FAD + isovaleryl-CoA | mitochondria | 1.3.8.4, 1.3.8.5 | IVD or ACADSB | 3597357, 9214289
MAR03782: glycine N-acyltransferase (2-methylbutyryl-CoA) | 2-methylbutyryl-CoA + glycine <=> 2-methylbutyrylglycine + CoA + H+ | mitochondria | 2.3.1.13 | GLYAT or GLYATL2 or GLYATL1 | 3707752
MAR03847: Acetyl-CoA:glycine C-acetyltransferase | CoA + L-2-amino-3-oxobutanoic acid <=> acetyl-CoA + glycine | mitochondria | 2.3.1.29 | GCAT | -
MAR03794: amino-acid N-acetyltransferase (N-acetyl-L-alanine) | CoA + H+ + N-acetyl-L-alanine <=> acetyl-CoA + alanine | mitochondria | 2.3.1.1 | - | 12594532, 12459178
MAR10357: Acetylation of Glycine | acetyl-CoA + glycine => CoA + H+ + Acetyl-Glycine | mitochondria | - | - | 24816252
MAR10403: Acetylation of Threonine | acetyl-CoA + threonine => CoA + H+ + Acetyl-Threonine | mitochondria | - | - | 24816252
MAR10444: Acetylation of Homoserine | acetyl-CoA + homoserine => CoA + H+ + Acetylhomoserine | mitochondria | - | - | 24816252
MAR04788: L-Alanine:glyoxylate aminotransferase | alanine + glyoxalate => glycine + pyruvate | mitochondria | 2.6.1.44 | AGXT2 or AGXT | -
MAR03939: 5-aminolevulinate synthase (2-amino-3-oxoadipate) | 2-amino-3-oxoadipate + CoA <=> glycine + succinyl-CoA | mitochondria | 2.3.1.37 | ALAS1 or CPNE7 | 7592562
MAR04742: succinyl-CoA:glycine C-succinyltransferase (decarboxylating) | glycine + H+ + succinyl-CoA => 5-aminolevulinate + CO2 + CoA | mitochondria | 2.3.1.37 | ALAS1 or ALAS2 or CPNE7 | 7592562
MAR04792: 5,10-Methylenetetrahydrofolate:glycine hydroxymethyltransferase | 5,10-methylene-THF + glycine + H2O <=> serine + THF | mitochondria | 2.1.2.1 | SHMT2 | 10762066, 6821365, 8505317
MAR08434: dihydrolipoyl dehydrogenase (S-aminomethyldihydrolipoamide) | THF + [protein]-N6-(S-aminomethyldihydrolipoyl)lysine => [protein]-N6-(dihydrolipoyl)lysine + 5,10-methylene-THF + H+ + NH3 | mitochondria | 1.8.1.4, 2.1.2.10 | GCSH and AMT | 24798336
MAR08433: dihydrolipoyl dehydrogenase ([protein]-N6-(lipoyl)lysine) | [protein]-N6-(lipoyl)lysine + glycine + H+ => CO2 + [protein]-N6-(S-aminomethyldihydrolipoyl)lysine | mitochondria | 1.8.1.4, 2.1.2.10 | GCSH and GLDC | 24798336
MAR11502: Formation of Propionyl-Glycine | glycine + propanoyl-CoA <=> CoA + H+ + Propionyl-Glycine | mitochondria | 2.3.1.13 | GLYAT | -
MAR11509: Formation of Tiglylglycine | glycine + tiglyl-CoA <=> CoA + H+ + Tiglyl Glycine | mitochondria | 2.3.1.13 | GLYAT | -
MAR03752: short-chain 2-methylacyl-CoA dehydrogenase (methacrylyl-CoA) | FADH2 + methacrylyl-CoA <=> FAD + isobutyryl-CoA | mitochondria | 1.3.8.5, 1.3.8.1 | ACAD8 or ACADS or ACADSB | 12855692, 6401712, 6874697, 3597357
MAR03784: (S)-2-methylbutanoyl-CoA:acceptor 2,3-oxidoreductase | 2-methylbutyryl-CoA + FAD <=> FADH2 + tiglyl-CoA | mitochondria | 1.3.8.5, 1.3.8.1 | ACAD8 or ACADS or ACADSB | 6401712
MAR03849: sarcosine:oxygen oxidoreductase (demethylating) | FAD + H2O + sarcosine => FADH2 + formaldehyde + glycine | peroxisome | 1.5.3.1, 1.5.8.3 | SARDH or PIPOX | -
MAR04789: glycine:oxygen oxidoreductase (deaminating) | FAD + glycine + H2O => FADH2 + glyoxalate + H+ + NH3 | peroxisome | 1.4.3.3 | DAO | -
MAR04791: L-Alanine:glyoxylate aminotransferase | alanine + glyoxalate => glycine + pyruvate | peroxisome | 2.6.1.44 | AGXT | -
MAR04467: L-Serine:pyruvate aminotransferase | pyruvate + serine => alanine + hydroxypyruvate | peroxisome | 2.6.1.51 | AGXT | -
MAR03852: aminoacetone:oxygen oxidoreductase(deaminating) | aminoacetone + H2O + O2 => H+ + H2O2 + methylglyoxal + NH3 | cytosol | 1.4.3.21 | AOC3 | -
MAR03856: (R)-Lactaldehyde:NAD+ oxidoreductase | H+ + methylglyoxal + NADH => D-lactaldehyde + NAD+ | cytosol | 1.1.1.79, 1.1.1.81 | - | -
MAR03860: L-2-amino-3-oxobutanoic acid decarboxylation | H+ + L-2-amino-3-oxobutanoic acid => aminoacetone + CO2 | mitochondria | - | - | -
MAR04584: creatine kinase (creatine) | ATP + creatine <=> ADP + creatine-phosphate + H+ | cytosol | 2.7.3.2 | CKM or CKMT2 or CKB or CKMT1A or CKMT1B | -
MAR04699: Trimethylaminoacetate:L-homosysteine S-methyltransferase | betaine + homocysteine => dimethylglycine + methionine | cytosol | 2.1.1.5 | BHMT2 or BHMT | -
MAR06409: Dihydrolipoamide:NAD+ oxidoreductase | H+ + lipoamide + NADH <=> dihydrolipoamide + NAD+ | mitochondria | 1.8.1.4, 2.1.2.10 | DLD | 2643922
MAR08439: dimethylglycine dehydrogenase (dimethylglycine) | dimethylglycine + FAD + H2O => FADH2 + formaldehyde + sarcosine | mitochondria | 1.5.8.4 | DMGDH | -
MAR08441: choline dehydrogenase (choline) | choline + ubiquinone => betaine aldehyde + ubiquinol | mitochondria | 1.1.99.1 | CHDH | 1218095, 9630673, 34428349
MAR08440: p-cumic alcohol:NAD+ oxidoreductase | betaine aldehyde + H2O + NAD+ => betaine + 2 H+ + NADH | mitochondria | 1.2.1.8 | ALDH7A1 | -
MAR09718: ATP:L-homoserine O-phosphotransferase | ATP + homoserine => ADP + H+ + O-phospho-L-homoserine | cytosol | 2.7.1.39 | - | -
MAR09486: O-phospho-L-homoserine phosphate-lyase (adding water | H2O + O-phospho-L-homoserine => Pi + threonine | cytosol | 4.2.3.1 | THNSL1 | -
MAR04284: L-threonine acetaldehyde-lyase (glycine-forming) | threonine => acetaldehyde + glycine | cytosol | - | - | -
MAR04348: L-threonine ammonia-lyase (2-oxobutanoate-forming) | threonine => 2-oxobutyrate + H+ + NH3 | cytosol | 4.3.1.19 | SDS or SDSL | -
MAR08442: 2-oxobutyrate oxidation | 2-oxobutyrate + CoA + NAD+ => CO2 + NADH + propanoyl-CoA | cytosol | - | - | -
MAR05392: Tetrahydrofolate:L-glutamate gamma-ligase (ADP-forming) | 6 ATP + 6 glutamate + THF => 6 ADP + 6 H+ + 6 Pi + THF-hexaglutamate | cytosol | 6.3.2.17 | FPGS | 16859665, 2645826, 2695555, 7027025, 7142207
MAR05393: tetrahydropteroyl-poly-gamma-glutamate gamma-glutamylhydrolase | 6 H2O + THF-hexaglutamate => 6 glutamate + THF | cytosol | 3.4.19.9 | GGH | 12909365, 16859665, 17171578
MAR07702: glycolate:NADP+ oxidoreductase | glyoxalate + H+ + NADPH <=> glycolate + NADP+ | cytosol | 1.1.1.79, 1.1.1.81 | GRHPR | -
MAR07703: glycolate:oxygen 2-oxidoreductase | glycolate + O2 => glyoxalate + H2O2 | cytosol | 1.1.3.15 | HAO1 | -

Genes: GLYCTK, GLYAT, GLYATL2, ACAD8, ACADS, ACADSB, IVD, GLYATL1, PHGDH, UBAC2, PSAT1, PSPH, SHMT1, GCAT, SARDH, PIPOX, AOC3, SDS, SDSL, SRR, GNMT, ALAS1, CPNE7, AGXT, ACY1, HYI, GATM, CKM, CKMT2, CKB, CKMT1A, CKMT1B, BHMT2, BHMT, PDPR, DMGDH, ALAS2, AGXT2, DAO, SHMT2, GGT5, GGT1, GGTLC2, GGT7, GGT6, GGTLC3, FPGS, GGH, DLD, GRHPR, HAO1, GCSH, GLDC, AMT, ALDH7A1, CHDH, THNSL1